Reactions with no subsystem in Porphyromonas gingivalis AJW4
Subsystem of 1403336.3 (emmamglass/PATHGENN), a genome-scale metabolic model of Porphyromonas gingivalis AJW4. It holds 85 reactions and 73 genes.
Gene identifiers with a prefix, such as xop:PXO_04446, appear to be sequence matches in KEGG and can belong to other species.

1. CTP:tRNA cytidylyltransferase, EC 2.7.7.72
   CTP + tRNA with a 3' cytidine <-> tRNA with a 3' CC + PPi + H+  (cytosol)
   Genes: xop:PXO_04446 or gfo:GFO_2283

2. ATP:tRNA adenylyltransferase, EC 2.7.7.72
   tRNA with a 3' CC + ATP <-> tRNA with a 3' CCA end + PPi + H+  (cytosol)
   Genes: xop:PXO_04446 or gfo:GFO_2283

3. Hydrogen Sulfide Nadp Oxidoreductase
   H2S + 3 H2O + NADP <-> Sulfite + NADPH + 5 H+  (cytosol)
   Genes: sse:Ssed_3767 or gbr:Gbro_1906

4. O3-Acetyl-L-serine acetate-lyase (adding hydrogen sulfide), EC 2.5.1.47, 2.5.1.49
   H2S2O3 + O-Acetyl-L-serine + trdrd <-> Acetate + L-Cysteine + H+ + Sulfite + trdox  (cytosol)
   Genes: pfla:Pflav_073950

5. Protein biosynthesis
   0.5 L-Alanine + 0.25 L-Arginine + 0.5 L-Asparagine + 0.5 L-Aspartate + 0.05 L-Cysteine + 0.25 L-Glutamine + 0.5 L-Glutamate + 0.5 Glycine + 0.05 L-Histidine + 0.5 L-Isoleucine + 0.5 L-Leucine + 0.5 L-Lysine + 0.25 L-Methionine + 0.5 L-Phenylalanine + 0.25 L-Proline + 0.5 L-Serine + 0.5 L-Threonine + 0.05 L-Tryptophan + 0.25 L-Tyrosine + 0.5 L-Valine + H2O + 20 ATP -> Protein biosynthesis + 20 ADP + 20 Phosphate  (cytosol)

6. Biomass Reaction
   0.4 Protein biosynthesis + 0.15 RNA transcription + 0.05 DNA replication + 0.05 Lipid + 0.2 Cofactor Pool + 20 H2O + 20 ATP -> Biomass + 20 ADP + 20 Phosphate  (cytosol)

7. Purine-Nucleoside:Phosphate Ribosyltransferase, EC 2.4.2.1
   Purine + Ribose 1-phosphate -> Nebularine + Phosphate  (cytosol)
   Genes: pgi:PG_0558

8. NADH:(quinone-acceptor) oxidoreductase, EC 1.6.5.2
   Vitamin K + NADH + H+ <-> Reduced Vitamin K + NAD  (cytosol)
   Genes: dwd:DSCW_49790 or cvi:CV_0290

9. N-Acetylmuramoyl-Ala amidohydrolase, EC 3.5.1.28
   N-Acetylmuramoyl-Ala + H2O <-> N-Acetyl-D-muramoate + L-Alanine  (cytosol)
   Genes: cbol:CGC65_22710 or roc:HF520_02550 or asm:MOUSESFB_0218 or asb:RATSFB_0177 or cno:NT01CX_2157 or pgn:PGN_1305 or eho:A9798_14935 or btf:YBT020_26085 or afla:FHG64_01435 or pgt:PGTDC60_0316 or sde:Sde_2670

10. Pled, EC 2.7.7.65
   2 GTP <-> cdiGMP + 2 PPi + 2 H+  (cytosol)
   Genes: des:DSOUD_1479 or drm:Dred_1554 or msj:MSSAC_2753 or arb:A9P82_06070 or mmh:Mmah_1021 or tjr:TherJR_1765

11. Alpha-Amylase, Amy3, Putative / 1,4-Alpha-D-Glucan Glucanohydrolase, Putative, EC 3.2.1.1
   Starch <-> Dextrin  (cytosol)
   Genes: hyh:D3Y59_02700 or pgt:PGTDC60_0617 or mtt:Ftrac_1978

12. 3'(2'),5'-BISPHOSPHATE-NUCLEOTIDASE-RXN, EC 3.1.3.7
   Adenosine 3-5-bisphosphate + H2O -> Phosphate + AMP  (cytosol)
   Genes: pgn:PGN_1187 or dat:HRM2_10850

13. 2-oxoglutarate synthase, EC 1.2.7.3
   CO2 + H+ + Succinyl-CoA + Reducedferredoxin <-> CoA + 2-Oxoglutarate + Oxidizedferredoxin  (cytosol)
   Genes: pgt:PGTDC60_1549 or pgn:PGN_1753 or pgt:PGTDC60_0081 or pgt:PGTDC60_1550 or pgi:PG_1809 or pgi:PG_1813 or pbf:CFX0092_A0464

14. rxn43849_c, EC 2.6.1.111
   2-Oxoglutarate + 3-Aminobutanoyl-CoA <-> L-Glutamate + Acetoacetyl-CoA  (cytosol)

15. GDP-mannose:D-Glc-beta-(1->4)-Glc-alpha-1-diphospho-ditrans,octacis-undecaprenol 3-alpha-mannosyltransferase, EC 2.4.1.252
   D-Glc-beta-(1->4)-Glc-alpha-1-diphospho-ditrans,octacis-undecaprenol + GDP-mannose <-> D-Man-alpha-(1->3)-D-Glc-beta-(1->4)-D-Glc-alpha-1-diphospho-ditrans,octacis-undecaprenol + GDP  (cytosol)
   Genes: hmc:HYPMC_1765

16. Acetaldehyde oxime hydro-lyase, EC 4.99.1.5
   Aldoxime <-> R-CN + H2O  (cytosol)
   Genes: noh:G5V57_16060

17. Udp Glucose Nad 6 Oxidoreductase
   H2O + NAD + UDP-glucose -> UDPglucuronate + NADH + 4 H+  (cytosol)
   Genes: pgn:PGN_1243

18. Alpha-D-Glucuronate:N-Acetyl-Beta-D-Galactosaminyl-(1->4)-Beta-D-Glucuronosyl-Proteoglycan 3-Beta-Glucuronosyltransferase, EC 2.4.1.226
   N-Acetyl-beta-D-galactosaminyl-(1->4)-beta-D- glucuronosylproteoglycan + UDPglucuronate <-> beta-D-Glucuronosyl-(1->3)-N-acetyl-beta-D-galactosaminyl-(1->4)- beta-D-glucuronosylproteoglycan + UDP  (cytosol)
   Genes: this:HZT40_01845

19. ATP:adenylylsulfate 3'-phosphotransferase, EC 2.7.1.25
   Adenylylselenate + ATP <-> 3'-Phosphoadenylylselenate + ADP + H+  (cytosol)
   Genes: cad:Curi_c25190 or noa:BKM31_10935 or bju:BJ6T_83700 or asz:ASN_3690 or nde:NIDE0411

20. tRNA-guanine:queuine tRNA-ribosyltransferase, EC 2.4.2.29
   Base Q + tRNA guanine <-> tRNA queuine + Guanine  (cytosol)
   Genes: psf:PSE_3210 or pgt:PGTDC60_1617

21. dTDPglucose 4-epimerase, EC 5.1.3.2
   dTDPglucose <-> dTDP-galactose  (cytosol)
   Genes: pgt:PGTDC60_0227 or pgi:PG_0347

22. Atp:L-Selenomethione S-Adenosyltransferase, EC 2.5.1.6
   H2O + ATP + Selenomethionine <-> Se-Adenosylselenomethionine + Phosphate + PPi + H+  (cytosol)
   Genes: pgi:PG_1896

23. Nicotinate Nucleotide Pyrophosphate Phosphoribosyltransferase Carboxylating
   H+ + 5 PRPP + 3 Quinolinate -> 13 CO + 6 PPi + 3 Nicotinate ribonucleotide  (cytosol)
   Genes: pgn:PGN_0534

24. R05617_c
   37 1-4-Dihydroxy-2-naphthoate + 14 Farnesylfarnesylgeraniol <-> 27 CO2 + 14 PPi + 135 H+ + 47 2dmmq7  (cytosol)
   Genes: pgi:PG_2187

25. 4-(phosphonooxy)threonine:NAD oxidoreductase, EC 1.1.1.262
   NAD + 4-(Phosphonooxy)-threonine -> NADH + CO2 + 3-Amino-2-oxopropyl phosphate  (cytosol)
   Genes: rhj:HZY79_12550 or pgn:PGN_2055

26. Fadh2:Nad+ Oxidoreductase, EC 1.5.1.37
   NADH + FAD + H+ <-> NAD + FADH2  (cytosol)
   Genes: psil:PMA3_18105

27. Reduced-Riboflavin:Nad+ Oxidoreductase, EC 1.5.1.30, 1.5.1.41
   NADH + 2 H+ + Riboflavin <-> Reduced riboflavin + NAD  (cytosol)
   Genes: psil:PMA3_18105

28. ATP:N-acetyl-D-glucosamine 1-phosphotransferase, EC 2.7.1.162
   ATP + N-Acetyl-beta-D-glucosamine <-> 2-acetamido-2-deoxy-1-O-phosphonato-alpha-D-glucopyranose + ADP + H+  (cytosol)
   Genes: rva:Rvan_3095

29. ATP:N-acetyl-D-hexosamine 1-phosphotransferase, EC 2.7.1.162
   N-Acetyl-D-hexosamine + ATP <-> 2-acetamido-2-deoxy-1-O-phosphonato-alpha-D-glucopyranose + ADP + H+  (cytosol)
   Genes: bbrj:B7017_1781

30. Protein N6 Octanoyl Lysine Sulfur Sulfurtransferase
   2 S + S-Adenosyl-L-methionine + Protein N6-(octanoyl)lysine <-> Protein N6-(lipoyl)lysine + L-Methionine + H+ + 5'-Deoxyadenosine  (cytosol)
   Genes: pgn:PGN_1468

31. Cytochrome C Oxidase, EC 1.7.2.1, 1.9.3.1
   O2 + 4 H+ + 4 Cytochrome c2+ <-> 2 H2O + 4 Cytochrome c3+  (cytosol)
   Genes: hhy:Halhy_4875

32. Ferrocytochrome C Oxygen Oxidoreductase
   3 O2 + 12 H+ + 4 Cytochrome c2+ <-> 6 H2O + 4 Cytochrome c3+  (cytosol)

33. [enzyme]-S-sulfanylcysteine:tRNA-uridine sulfurtransferase(ATP-hydrolysing), EC 2.8.1.4
   tRNA uridine + C15812 + ATP <-> tRNA containing s2U + C15811 + PPi + AMP  (cytosol)
   Genes: pgn:PGN_0366

34. Melibiose Galactohydrolase (Glc-A)
   H2O + Melibiose <-> Galactose + ALPHA-D-GLUCOSE  (cytosol)
   Genes: pgn:PGN_2032

35. B-Galactosidase, EC 3.2.1.108, 3.2.1.23
   Galactose + D-Glucose -> LACT + H2O  (cytosol)
   Genes: alus:STSP2_02529 or pgn:PGN_1045 or pgn:PGN_0701

36. Monocarboxylic acid amide amidohydrolase, EC 3.5.1.4
   Monocarboxylic acid amide + H2O <-> NH3 + Carboxylic acid  (cytosol)
   Genes: lagg:B0E33_10030

37. 4-amino-4-deoxy-alpha-L-arabinopyranosyl ditrans,octacis-undecaprenyl phosphate:KDO2-lipid A 4-amino-4-deoxy-alpha-L-arabinopyranosyltransferase, EC 2.4.2.43
   kdo2-lipid a + Undecaprenyl phosphate alpha-L-Ara4N <-> alpha-Kdo-(2->4)-alpha-Kdo-(2->6)-[4-P-L-Ara4N]-lipid A + (2Z,6Z,10Z,14Z,18Z,22Z,26Z,30Z,34E,38E)-3,7,11,15,19,23,27,31,35,39,43-undecamethyltetratetraconta-2,6,10,14,18,22,26,30,34,38,42-undecaen-1-yl phosphate  (cytosol)
   Genes: stea:C0679_02385

38. UDP-glucose:ditrans,octacis-undecaprenyl-phosphate glucose phosphotransferase, EC 2.7.8.31
   (2Z,6Z,10Z,14Z,18Z,22Z,26Z,30Z,34E,38E)-3,7,11,15,19,23,27,31,35,39,43-undecamethyltetratetraconta-2,6,10,14,18,22,26,30,34,38,42-undecaen-1-yl phosphate + UDP-glucose <-> alpha-D-Glucopyranosyl-diphospho-ditrans,octacis-undecaprenol + UMP  (cytosol)
   Genes: psuw:WQ53_08570 or pbor:BSF38_00473

39. Undecaprenyl Phosphate-Alpha-L-Ara4N Transferase, EC 2.4.2.43
   Lipid IV(A) + Undecaprenyl phosphate alpha-L-Ara4N <-> Lipid IIA + (2Z,6Z,10Z,14Z,18Z,22Z,26Z,30Z,34E,38E)-3,7,11,15,19,23,27,31,35,39,43-undecamethyltetratetraconta-2,6,10,14,18,22,26,30,34,38,42-undecaen-1-yl phosphate  (cytosol)
   Genes: stea:C0679_02385

40. Undecaprenyl Phosphate-Alpha-L-Ara4N Transferase, EC 2.4.2.43
   kdo2-lipid iva + Undecaprenyl phosphate alpha-L-Ara4N <-> 4'-alpha-L-Ara4N-alpha-KDO-(2->4)-alpha-KDO-(2->6)-lipid IVA + (2Z,6Z,10Z,14Z,18Z,22Z,26Z,30Z,34E,38E)-3,7,11,15,19,23,27,31,35,39,43-undecamethyltetratetraconta-2,6,10,14,18,22,26,30,34,38,42-undecaen-1-yl phosphate  (cytosol)
   Genes: stea:C0679_02385

41. Dihydrolipoamide Dehydrogenase, EC 1.8.1.4
   Dihydrolipoamide + NAD <-> NADH + H+ + Lipoamide  (cytosol)
   Genes: pgi:PG_0802

42. 3-Methyl-2-Oxobutanoate:Lipoamide Oxidoreductase(Decarboxylating And Acceptor-2-Methylpropanoylating), EC 1.2.4.4
   3-Methyl-2-oxobutanoate + Lipoamide + H+ -> S-(2-Methylpropionyl)-dihydrolipoamide + CO2  (cytosol)
   Genes: sta:STHERM_c19760

43. 2-oxoisovalerate dehydrogenase, putative / 3-methyl-2-oxobutanoate dehydrogenase, putative / branched-chain alpha-keto acid dehydrogenase E1 alpha subunit, putative, EC 1.2.4.4
   2-Oxo-3-methylvalerate + H+ + Lipoamide <-> S-(2-Methylbutanoyl)-dihydrolipoamide + CO2  (cytosol)
   Genes: sta:STHERM_c19760

44. tRNA containing 5-carboxymethylaminomethyl-2-thiouridine:oxygenoxidoreductase, EC 1.5.3.-
   tRNA containing cnm5s2U + H2O + O2 <-> tRNA containing 5-aminomethyl-2-thiouridine + H2O2 + Glyoxalate  (cytosol)
   Genes: lhk:LHK_00957

45. Pyruvate decarboxylase, EC 4.1.1.1
   Glyoxalate + H+ <-> CO2 + Formaldehyde  (cytosol)

46. S-adenosyl-L-methionine:tRNA 5-methylaminomethyl-2-thiouridinemethyltransferase, EC 2.1.1.61
   tRNA containing 5-aminomethyl-2-thiouridine + S-Adenosyl-L-methionine <-> tRNA containing 5-methylaminomethyl-2-thiouridylate + S-Adenosyl-homocysteine + H+  (cytosol)
   Genes: lhk:LHK_00957

47. Udp-N-Acetyl-D-Galactosamine:D-Glucuronyl-N-Acetyl-1,3-Beta-D-Galactosaminylproteoglycan Beta-1,4-N-Acetylgalactosaminyltransferase, EC 2.4.1.175
   D-Glucuronyl-N-acetyl-1,3-beta-D-galactosaminylproteoglycan + UDP-N-acetyl-D-galactosamine <-> N-Acetyl-beta-D-galactosaminyl-1,4-beta-D-glucuronyl-N-acetyl-1,3- beta-D-galactosaminylproteoglycan + UDP  (cytosol)
   Genes: this:HZT40_01845

48. UDP-N-acetyl-D-glucosamine:protein-O-beta-N-acetyl-D-glucosaminyl transferase, EC 2.4.1.255
   [Protein]-L-serine + UDP-N-acetylglucosamine <-> [Protein]-3-O-(N-acetyl-D-glucosaminyl)-L-serine + UDP  (cytosol)
   Genes: mana:MAMMFC1_02625

49. stearoyl-CoA desaturase (n-C18:0CoA -> n-C18:1CoA)
   strcoa + NADPH + O2 + 2 H+ <-> Octadecenoyl-CoA + 2 H2O + NADP  (cytosol)

50. fatty-acid-CoA thioesterase (octadecenoate)
   Octadecenoyl-CoA + H2O <-> octadecenoate + CoA + 2 H+  (cytosol)

51. Fatty acid oxidation (octadecenoate)
   8 H2O + ATP + 8 NAD + 9 CoA + 7 FAD + octadecenoate <-> 8 NADH + PPi + AMP + 9 Acetyl-CoA + 9 H+ + 7 FADH2  (cytosol)

52. Fatty acid oxidation (double bond on even num. carbon), peroxisomal
   7 H2O + 7 NAD + NADPH + 7 O2 + 7 CoA + Hexadecenoyl-CoA <-> 7 NADH + NADP + 8 Acetyl-CoA + 7 H2O2 + 7 H+  (cytosol)

53. fatty acid oxidation (double bonds on even num. carbon), peroxisomal
   Tetradecenoyl-CoA + 6 H2O + 6 NAD + NADPH + 6 O2 + 6 CoA <-> 6 NADH + NADP + 7 Acetyl-CoA + 6 H2O2 + 6 H+  (cytosol)

54. Cofactor Pool
   0.005 BIOT + 0.005 PAN + 0.005 Pyridoxol + 0.005 Folate + 0.005 Nicotinamide + 0.005 ABEE + 0.005 Riboflavin + 0.005 Thiamin + 0.005 Co2+ + 0.005 Mn2+ + 0.005 Mg + 0.005 Na+ + 0.005 Ca2+ + 0.005 Fe2+ + 0.005 K+ + 0.005 Cl- + 0.005 Acetyl-CoA + 0.0005 CoA + 0.0005 FAD + 0.005 NAD + 0.005 NADH + 0.005 NADP + 0.005 NADPH + 0.005 ATP + 0.005 ADP + 0.5 Phosphate + 0.005 PPi + 0.005 GTP + 0.005 GDP -> Cofactor Pool  (cytosol)

55. Fatty acid oxidation (double bond on even num. carbon), peroxisomal
   8 H2O + 8 NAD + NADPH + 8 O2 + 8 CoA + Octadecenoyl-CoA <-> 8 NADH + NADP + 9 Acetyl-CoA + 8 H2O2 + 8 H+  (cytosol)

56. stearoyl-1-acylglycerol-3-phosphate O-acyltransferase, EC 2.3.1.51
   1-octadecanoyl-sn-glycerol 3-phosphate + H+ + strcoa <-> 1,2-dioctadecanoyl-sn-glycerol 3-phosphate + CoA  (cytosol)

57. cardiolipin hydrolase (periplasm, n-C18:0)
   cardiolipin tetraoctadecanoyl + H2O <-> 1,2-dioctadecanoyl-sn-glycerol 3-phosphate + Phosphatidylglycerol dioctadecanoyl  (cytosol)

58. cardiolipin synthase (periplasmic, n-C18:0)
   2 Phosphatidylglycerol dioctadecanoyl <-> cardiolipin tetraoctadecanoyl + Glycerol  (cytosol)

59. Lipid composition
   0.005 Diglucosyl-1,2 dipalmitoylglycerol + 0.005 Phosphatidylglycerophosphate ditetradecanoyl + 0.005 Phosphatidylglycerophosphate dihexadecanoyl + 0.005 Phosphatidylglycerol dioctadecanoyl + 0.005 Diglucosyl-1,2 dimyristoylglycerol + 0.005 Monoglucosyl-1,2 dipalmitoylglycerol + 0.005 Monoglucosyl-1,2 dimyristoylglycerol -> Lipid  (cytosol)

60. Sodium Pump, EC 3.6.3.9, 7.2.2.l
   2 K+ [extracellular] + 3 Na+ [extracellular] + H2O [extracellular] + ATP [cytosol] <-> 2 K+ [cytosol] + 3 Na+ [cytosol] + ADP [cytosol] + Phosphate [cytosol] + H+ [cytosol]

61. Palmitoyl-CoA desaturase (n-C16:0CoA -> n-C16:1CoA)
   NADPH + O2 + 2 H+ + Palmitoyl-CoA <-> Hexadecenoyl-CoA + 2 H2O + NADP  (cytosol)

62. diacylglycerol kinase (n-C16:0), EC 2.7.1.107
   1,2-Diacyl-sn-glycerol dihexadecanoyl + ATP <-> 1,2-dihexadecanoyl-sn-glycerol 3-phosphate + ADP  (cytosol)

63. palmitoyl-1-acylglycerol-3-phosphate O-acyltransferase, EC 2.3.1.51
   Palmitoyl-CoA + 1-hexadecanoyl-sn-glycerol 3-phosphate <-> CoA + 1,2-dihexadecanoyl-sn-glycerol 3-phosphate  (cytosol)

64. CDP-Diacylglycerol pyrophostatase (n-C16:0), EC 3.6.1.26
   CDP-1,2-dihexadecanoylglycerol + H2O <-> CMP + H+ + 1,2-dihexadecanoyl-sn-glycerol 3-phosphate  (cytosol)

65. Glycerol-3-Phosphate: Acyl-Coa Acyltransferase (16:0), EC 2.3.1.15
   H+ + Glycerol-3-phosphate + Palmitoyl-CoA <-> 1-hexadecanoyl-sn-glycerol 3-phosphate + CoA  (cytosol)

66. NCAIR synthetase and NCAIR mutase
   ATP + H2CO3 + AIR -> ADP + Phosphate + H+ + 5'-Phosphoribosyl-4-carboxy-5-aminoimidazole  (cytosol)

67. RNA transcription
   0.5 CTP + 0.5 UTP + 2 ATP + 0.5 GTP + H2O -> RNA transcription + 2 ADP + 2 Phosphate + PPi  (cytosol)

68. Aldehyde Dehydrogenase [Nad(P)+], EC 1.2.1.5
   2-methylpropionaldehyde + H2O + NAD <-> NADH + 2 H+ + Butyrate  (cytosol)

69. RXN-10033
   NH3 + H+ + 5-Dehydroquinate -> 4 H2O + ABEE  (cytosol)

70. Phosphatidylglycerol synthase (n-C14:0), EC 2.7.8.5
   CDP-1,2-ditetradecanoylglycerol + Glycerol-3-phosphate <-> Phosphatidylglycerophosphate ditetradecanoyl + CMP  (cytosol)

71. Lumped Isoleucine Synthesis, EC 1.1.1.86, 4.2.1.9
   2-Aceto-2-hydroxybutanoate + NADPH + H+ <-> H2O + NADP + 3MOP  (cytosol)

72. diacylglycerol kinase (n-C14:0), EC 2.7.1.107
   1,2-Diacyl-sn-glycerol ditetradecanoyl + ATP <-> ADP + 1,2-ditetradecanoyl-sn-glycerol 3-phosphate  (cytosol)

73. myristoyl-1-acylglycerol-3-phosphate O-acyltransferase, EC 2.3.1.51
   1-tetradecanoyl-sn-glycerol 3-phosphate + H+ + Myristoyl-CoA <-> 1,2-ditetradecanoyl-sn-glycerol 3-phosphate + CoA  (cytosol)

74. CDP-Diacylglycerol pyrophostatase (n-C14:0), EC 3.6.1.26
   CDP-1,2-ditetradecanoylglycerol + H2O <-> CMP + H+ + 1,2-ditetradecanoyl-sn-glycerol 3-phosphate  (cytosol)

75. palmitoyl-UDP-glucosyltransferase (monoglucosyl)
   UDP-glucose + 1,2-Diacyl-sn-glycerol dihexadecanoyl <-> Monoglucosyl-1,2 dipalmitoylglycerol + UDP  (cytosol)

76. palmitoyl-UDP-glucosyltransferase (diglucosyl)
   UDP-glucose + Monoglucosyl-1,2 dipalmitoylglycerol <-> UDP + Diglucosyl-1,2 dipalmitoylglycerol  (cytosol)

77. Phosphatidylglycerol synthase (n-C16:0), EC 2.7.8.5
   Glycerol-3-phosphate + CDP-1,2-dihexadecanoylglycerol <-> Phosphatidylglycerophosphate dihexadecanoyl + CMP  (cytosol)

78. Nitrite:Nitrite Oxidoreductase, EC 1.7.6.1
   3 Nitrite <-> 2 NO + H2O + H+ + Nitrate  (cytosol)

79. rxn40643_c, EC 1.14.14.47
   4 O2 + 2 L-Arginine + 4 H+ + 3 Reduced-flavodoxins <-> 4 H2O + 2 Citrulline + 2 NO + 3 Oxidized-flavodoxins  (cytosol)

80. Myristicoyl-CoA desaturase (n-C14:0CoA -> n-C14:1CoA)
   NADPH + O2 + 2 H+ + Myristoyl-CoA <-> 2 H2O + NADP + Tetradecenoyl-CoA  (cytosol)

81. myristoyl-UDP-glucosyltransferase (monoglucosyl)
   UDP-glucose + 1,2-Diacyl-sn-glycerol ditetradecanoyl <-> UDP + Monoglucosyl-1,2 dimyristoylglycerol  (cytosol)

82. myristoyl-UDP-glucosyltransferase (diglucosyl)
   Monoglucosyl-1,2 dimyristoylglycerol + UDP-glucose <-> Diglucosyl-1,2 dimyristoylglycerol + UDP  (cytosol)

83. myristoyl-glycerol-3-phosphate O-acyltransferase, EC 2.3.1.15
   Glycerol-3-phosphate + Myristoyl-CoA <-> CoA + 1-tetradecanoyl-sn-glycerol 3-phosphate  (cytosol)

84. DNA replication
   dATP + 0.5 dCTP + TTP + 0.5 dGTP + 4 ATP + H2O -> DNA replication + 4 ADP + 4 Phosphate + PPi  (cytosol)

85. rxn41598_c, EC 1.18.6.2
   40 H2O + 40 ATP + N2 + 12 Reduced-ferredoxins <-> 40 ADP + 40 Phosphate + 2 NH3 + 26 H+ + 3 H2 + 12 Oxidized-ferredoxins  (cytosol)

Genes: xop:PXO_04446, gfo:GFO_2283, sse:Ssed_3767, gbr:Gbro_1906, pgi:PG_0558, pfla:Pflav_073950, dwd:DSCW_49790, cvi:CV_0290, cbol:CGC65_22710, roc:HF520_02550, asm:MOUSESFB_0218, asb:RATSFB_0177, cno:NT01CX_2157, pgn:PGN_1305, eho:A9798_14935, btf:YBT020_26085, afla:FHG64_01435, pgt:PGTDC60_0316, sde:Sde_2670, des:DSOUD_1479, drm:Dred_1554, msj:MSSAC_2753, arb:A9P82_06070, mmh:Mmah_1021, tjr:TherJR_1765, psuw:WQ53_08570, pbor:BSF38_00473, hyh:D3Y59_02700, pgt:PGTDC60_0617, mtt:Ftrac_1978, pgn:PGN_1187, dat:HRM2_10850, sta:STHERM_c19760, pgt:PGTDC60_1549, pgn:PGN_1753, pgt:PGTDC60_0081, pgt:PGTDC60_1550, pgi:PG_1809, pgi:PG_1813, pbf:CFX0092_A0464, hmc:HYPMC_1765, alus:STSP2_02529, pgn:PGN_1045, pgn:PGN_0701, noh:G5V57_16060, pgn:PGN_1243, cad:Curi_c25190, noa:BKM31_10935, bju:BJ6T_83700, asz:ASN_3690, nde:NIDE0411, psf:PSE_3210, pgt:PGTDC60_1617, pgt:PGTDC60_0227, pgi:PG_0347, pgi:PG_1896, pgn:PGN_0534, pgi:PG_2187, rhj:HZY79_12550, pgn:PGN_2055, psil:PMA3_18105, rva:Rvan_3095, pgn:PGN_1468, hhy:Halhy_4875, pgn:PGN_0366, pgn:PGN_2032, lagg:B0E33_10030, stea:C0679_02385, pgi:PG_0802, bbrj:B7017_1781, lhk:LHK_00957, this:HZT40_01845, mana:MAMMFC1_02625